1423822.8 (Tjmoutinho/Lactobacillus): Fatty acid biosynthesis
Organism: Loigolactobacillus coryniformis subsp. torquens DSM 20004 = KCTC 3535
12 reactions and 6 genes.
The model file names no subsystems; reactions are grouped by the subsystem or pathway that their identifiers have in BiGG, VMH, KEGG or MetaCyc, so a group may be only a fragment of its pathway.

1. [Acyl-carrier-protein] acetyltransferase (rxn05458_c)
   CoA + H+ + hexadecanoyl-acp <=> Palmitoyl-CoA + ACP  (cytosol)
   Genes: 1423822_._8_._peg_._344

2. Malonyl-CoA:[acyl-carrier-protein] S-malonyltransferase (rxn05465_c), EC 2.3.1.39, 2.3.1.85, 2.3.1.86
   H+ + Malonyl-CoA + ACP <=> CoA + Malonyl-acyl-carrierprotein-  (cytosol)
   Genes: 1423822_._8_._peg_._344

3. butyryl-[acyl-carrier protein]:malonyl-[acyl-carrier-protein] C-acyltransferase (decarboxylating) (rxn05346_c), EC 2.3.1.179, 2.3.1.180, 2.3.1.41
   Butyryl-ACP + Malonyl-acyl-carrierprotein- => CO2 + 3-Oxohexanoyl-[acp] + ACP  (cytosol)
   Genes: (1423822_._8_._peg_._1084 or 1423822_._8_._peg_._341) and 1423822_._8_._peg_._346

4. acetyl-CoA:[acyl-carrier-protein] S-acetyltransferase (rxn05349_c), EC 2.3.1.179, 2.3.1.180, 2.3.1.38
   Acetyl-CoA + ACP <=> CoA + Acetyl-ACP  (cytosol)
   Genes: (1423822_._8_._peg_._1084 or 1423822_._8_._peg_._341) and 1423822_._8_._peg_._346

5. Acyl-[acyl-carrier-protein]:malonyl-[acyl-carrier-protein] C-acyltransferase (decarboxylating) (rxn05347_c), EC 2.3.1.179, 2.3.1.180, 2.3.1.41
   Malonyl-acyl-carrierprotein- + Acetyl-ACP => CO2 + Acetoacetyl-ACP + ACP  (cytosol)
   Genes: (1423822_._8_._peg_._1084 or 1423822_._8_._peg_._341) and 1423822_._8_._peg_._346

6. hexanoyl-[acyl-carrier protein]:malonyl-[acyl-carrier-protein] C-acyltransferase (decarboxylating) (rxn05350_c), EC 2.3.1.179, 2.3.1.180, 2.3.1.41
   H+ + Hexanoyl-ACP + Malonyl-acyl-carrierprotein- => CO2 + 3-oxooctanoyl-acp + ACP  (cytosol)
   Genes: (1423822_._8_._peg_._1084 or 1423822_._8_._peg_._341) and 1423822_._8_._peg_._346

7. Decanoyl-[acyl-carrier protein]:malonyl-[acyl-carrier-protein] C-acyltransferase (decarboxylating) (rxn05348_c), EC 2.3.1.179, 2.3.1.180, 2.3.1.41
   Decanoyl-ACP + Malonyl-acyl-carrierprotein- => CO2 + 3-oxododecanoyl-acp + ACP  (cytosol)
   Genes: (1423822_._8_._peg_._1084 or 1423822_._8_._peg_._341) and 1423822_._8_._peg_._346

8. dodecanoyl-[acyl-carrier-protein]:malonyl-[acyl-carrier-protein] C-acyltransferase (decarboxylating) (rxn05345_c), EC 2.3.1.179, 2.3.1.180, 2.3.1.41
   Dodecanoyl-ACP + Malonyl-acyl-carrierprotein- => CO2 + 3-oxotetradecanoyl-acp + ACP  (cytosol)
   Genes: (1423822_._8_._peg_._1084 or 1423822_._8_._peg_._341) and 1423822_._8_._peg_._346

9. Tetradecanoyl-[acyl-carrier protein]:malonyl-[acyl-carrier-protein] C-acyltransferase (decarboxylating) (rxn05344_c), EC 2.3.1.179, 2.3.1.180, 2.3.1.41
   Myristoyl-ACP + Malonyl-acyl-carrierprotein- => CO2 + 3-oxohexadecanoyl-acp + ACP  (cytosol)
   Genes: (1423822_._8_._peg_._1084 or 1423822_._8_._peg_._341) and 1423822_._8_._peg_._346

10. Octanoyl-[acyl-carrier protein]:malonyl-[acyl-carrier-protein] C-acyltransferase (decarboxylating) (rxn05343_c), EC 2.3.1.179, 2.3.1.180, 2.3.1.41
   Octanoyl-ACP + Malonyl-acyl-carrierprotein- => CO2 + 3-oxodecanoyl-acp + ACP  (cytosol)
   Genes: (1423822_._8_._peg_._1084 or 1423822_._8_._peg_._341) and 1423822_._8_._peg_._346

11. Palmitate:CoA ligase (AMP-forming) (rxn00947_c), EC 6.2.1.3
   ATP + CoA + Palmitate => PPi + AMP + H+ + Palmitoyl-CoA  (cytosol)
   Genes: 1423822_._8_._peg_._2231

12. Acetyl-CoA:carbon-dioxide ligase (ADP-forming) (rxn00533_c), EC 6.4.1.2
   ATP + Acetyl-CoA + H2CO3 <=> ADP + Phosphate + H+ + Malonyl-CoA  (cytosol)
   Genes: 1423822_._8_._peg_._538

Genes: 1423822_._8_._peg_._1084, 1423822_._8_._peg_._341, 1423822_._8_._peg_._346, 1423822_._8_._peg_._344, 1423822_._8_._peg_._2231, 1423822_._8_._peg_._538